AGORA 1.03 Listeria monocytogenes SLCC 2378: Squalene and cholesterol synthesis
Organism: Listeria monocytogenes SLCC 2378
5 reactions and 5 genes.

- CoA + H+ + Hydroxymethylglutaryl-CoA <=> Acetoacetyl-CoA + Acetyl-CoA + H2O in the cytosol. Hydroxymethylglutaryl CoA synthase (EC 2.3.3.10), encoded by 879088.6.peg.1436.
- ATP + (R)-mevalonate => (R)-5-phosphonatomevalonate(3-) + ADP + H+ in the cytosol. Mevalonate Kinase (ATP) Cytosol, encoded by 879088.6.peg.11.
- (R)-5-phosphonatomevalonate(3-) + ATP => (R)-5-Diphosphomevalonate + ADP in the cytosol. Phosphomevalonate Kinase, Cytosol, encoded by 879088.6.peg.13.
- (R)-5-Diphosphomevalonate + ATP => ADP + CO2 + Isopentenyl diphosphate + phosphate in the cytosol. Diphosphomevalonate Decarboxylase, Cytosol, encoded by 879088.6.peg.12.
- Isopentenyl diphosphate <=> Dimethylallyl diphosphate in the cytosol. Isopentenyl-Diphosphate D-Isomerase (EC 5.3.3.2), encoded by 879088.6.peg.1404.

Genes: 879088.6.peg.12, 879088.6.peg.1436, 879088.6.peg.1404, 879088.6.peg.11, 879088.6.peg.13